Extracellular exchange in Escherichia coli str. K-12 substr. MG1655
Subsystem of Model Exported from COBRA Toolbox (bossben/Virginia-iGEM-2019), a genome-scale metabolic model of Escherichia coli str. K-12 substr. MG1655. It holds 331 reactions.

Boundary reactions, extracellular, leaves the system: N-Acetyl-D-glucosamine; Cellobiose; Choline; Adenine; 4-Aminobutanoate; Acetate; 2-Oxoglutarate; L-Alanine; L-Arginine; L-Aspartate; Cytidine; Deoxycytidine; Fumarate; L-Glutamate; Guanine; L-Methionine; L-Methionine Sulfoxide; L-Carnitine; D-Gluconate; L-Glutamine; Glycerol; D-Mannose; D-Ribose; D-Sorbitol; Uracil; L-Valine; Xanthine; Hypoxanthine; L-Isoleucine; L-Lactate; L-Leucine; Nitrate; Ornithine; L-Proline; Pyruvate; Succinate; Thymidine; L-Tyrosine; Biotin; Putrescine; Spermidine; Thymine; Xanthosine; D-Glucose; Allantoin; Deoxyguanosine; L-Arabinose; D-Fructose; D-Galactose; D-Xylose; Deoxyuridine; Formate; Glycine; Hydrogen; L-Lysine; L-Serine; Thiamin; L-Tryptophan; Deoxyinosine; FMN; Oxidized glutathione; Acetaldehyde; Melibiose; Sucrose; Trehalose; Trimethylamine N-oxide; Meso-2,6-Diaminoheptanedioate; N-Acetylneuraminate; AMP; Dihydroxyacetone; L-Fucose; D-Glyceraldehyde; L-Rhamnose; Tetradecanoate (n-C14:0); Glycolate; D-Glucose 6-phosphate; 2-Dehydro-3-deoxy-D-gluconate; D-Galactarate; L-Idonate; Indole; 3-hydroxycinnamic acid; N-Acetyl-D-mannosamine; D-Galacturonate; Butyrate (n-C4:0); Cob(I)alamin; Gamma-butyrobetaine; Trimethylamine; Maltotriose; Hexadecenoate (n-C16:1); NMN; Urea; D-Fructose 6-phosphate; D-Lactate; Tetradecenoate (n-C14:1); Hydrogen sulfide; Reduced glutathione; D-Methionine; L-tartrate; Taurine; Maltopentaose; D-Glucuronate; S-Methyl-L-methionine; Acetoacetate; Adenosine; Inosine; Glycerol 3-phosphate; Lactose; Nicotinate; Octadecanoate (n-C18:0); Deoxyadenosine; D-Serine; D-Glucosamine 6-phosphate; 1,5-Diaminopentane; Octadecenoate (n-C18:1); Cyanate; D-Galactonate; Glycine betaine; Sulfite; L-Ascorbate; Beta-Alanine; Agmatine; Myo-Inositol hexakisphosphate; Phosphonate; Hexanoate (n-C6:0); L-Lyxose; N-Acetylmuramate; Decanoate (n-C10:0); D-Allose; Octanoate (n-C8:0); L-Xylulose; GDP; GTP; D-Fructuronate; Methane; Flavin adenine dinucleotide oxidized; Fe(III)dicitrate; Fe(III)hydroxamate; Ferrichrome; Fe-enterobactin; Generic ferrioxamine-Fe-III; Cobinamide; Aerobactin; Coprogen; Adenosylcobalamin; Propionate (n-C3:0); Nitric oxide; Methanol; Protoheme; D-Malate; Methanesulfonate.

Boundary reactions, extracellular, leaves the system: 2',3'-Cyclic AMP; 2',3'-Cyclic GMP; 2',3'-Cyclic UMP; 3 AMP; Guanosine 3 phosphate; 3 UMP; (R)-Glycerate; (enterobacterial common antigen)x4 core oligosaccharide lipid A; Mercury charged 2; Sulfoacetate; Butanesulfonate; Ethanesulfonate; Tyramine; IMP; Cadmium; Fe(III)hydoxamate, unloaded; 2,3-diaminopropionate; Enterochelin; Ferrichrome minus Fe(III); Cys Gly; N,N'-diacetylchitobiose; GMP; Hydrogen peroxide; UMP; Pyridoxamine; Ethanolamine; Fructoselysine; Phosphoethanolamine KDO(2)-lipid (A); Hepta-acylated core oligosaccharide lipid A (E. coli); D-Alanine; Hexadecanoate (n-C16:0); D-Glucarate; D-Mannitol; L-Asparagine; L-Malate; Nitrite; Dodecanoate (n-C12:0); Alpha-D-Ribose 5-phosphate; Glycerol 2-phosphate; Maltose; (R)-Pantothenate; Citrate; D-Glucosamine; Myo-Inositol; L-Phenylalanine; L-Threonine; Uridine; Hepta-acylated KDO(2)-lipid (A); CMP; Maltohexaose; Cytosine; Ethanol; L-Histidine; Dimethyl sulfoxide; (S)-Propane-1,2-diol; Phenylpropanoate; N-Acetyl-D-glucosamine 1-phosphate; Galactitol; D-Glucuronate 1-phosphate; L-Threonine O-3-phosphate; Pyridoxine; L-Cysteine; Guanosine; Orotate; Beta D-Galactose; DUMP; Superoxide anion; Alpha-D-Galactose 1-phosphate; DCMP; 2',3'-Cyclic CMP; 3 CMP; Shikimate; Silver; D-Cysteine; O-Acetyl-L-serine; Cu+; Aerobactin minus Fe3; Dopamine; L-Homoserine; L-alanine-D-glutamate-meso-2,6-diaminoheptanedioate-D-alanine; L-alanine-D-glutamate-meso-2,6-diaminoheptanedioate; N-Acetyl-D-glucosamine(anhydrous)N-Acetylmuramic acid; Formaldehyde; Sn-Glycero-3-phosphoethanolamine; Phenylacetaldehyde; N-Acetyl-D-galactosamine; Sulfur dioxide; Dimethyl sulfide; N-Acetyl-D-galactosamine 1-phosphate; Hydrogen cyanide; Phosphotyrosine; UDP-N-acetyl-D-glucosamine; UDP-N-acetyl-D-galactosamine; UDPglucose; UDPgalactose; UDP-D-glucuronate; 1,4-alpha-D-glucan; O-Phospho-L-serine; Arsenite; Thiocyanate; Ferric 2,3-dihydroxybenzoylserine; Ferroxamine minus Fe(3); Sn-Glycero-3-phosphocholine; Glycerophosphoglycerol; Sn-Glycero-3-phospho-1-inositol; Glycerophosphoserine; Phenethylamine; 3,4-Dihydroxyphenylacetaldehyde; Xanthosine 5'-phosphate; DAMP; DIMP C10H12N4O7P; Isethionic acid; DGMP; 4-Hydroxyphenylacetaldehyde; 2(alpha-D-Mannosyl)-D-glycerate; L-methionine-R-sulfoxide; 3-(3-hydroxy-phenyl)propionate; D-Mannose 6-phosphate; Thiosulfate; Nitrous oxide; Maltotetraose; Lipoate; Pyridoxal; D-Glucose 1-phosphate; D-Alanyl-D-alanine; DTMP; L-Prolinylglycine; (R)-Propane-1,2-diol; Urate; Coprogen unloaded (no Fe(III)); D-tartrate; D-Carnitine; Psicoselysine; L-Galactonate; 5-Dehydro-D-gluconate; Propanal; L-alanine-D-glutamate; L-alanine-L-glutamate; Tetracycline; Minocycline; Doxorubicin; Fusidic acid; Chloramphenicol; Novobiocin; Rifampin; Quinate; 3-Hydroxypropanoate; 5-Methylthio-D-ribose; Arbutin; D-Xylonate.

Boundary reactions, extracellular, leaves the system: (2R,4S)-2-methyl-2,3,3,4-tetrahydroxytetrahydrofuran; 2,3-Dihydroxypropane-1-sulfonate; Cesium ion; Methylphosphonic acid; Sulphoquinovose; 4-aminobenzoyl-glutamate; 1-O-methyl-Beta-D-glucuronate; 2 Deoxy D glucose.

Boundary reactions, extracellular, both ways: Phosphate; H+; Iron (Fe3+); Manganese; CO2; Fe2+; Zinc; Magnesium; Calcium; Nickel; Copper; Co2+; Selenate; H2O; Ammonium; Molybdate; Sulfate; Potassium; Sodium; O2; Chloride; Tungstate; Selenite.